UDP-N-acetyl-D-galactosamine biosynthesis II in Turicibacter sanguinis
Subsystem of Generated by homology with MetaCyc database (JunGeng/Microbiota-D3), a genome-scale metabolic model of Turicibacter sanguinis. It holds 4 reactions and 5 genes.

1. glucokinase;alpha-D-glucopyranose 6-kinase;ATP:D-glucose 6-phosphotransferase;hexokinase (GLUCOKIN-RXN), EC 2.7.1.1, 2.7.1.2
   ATP + D-Glucose => ADP + D-glucose-6-phosphate + H+  (system)
   Genes: WP_055276242.1 or WP_082411188.1

2. phosphohexose isomerase;phosphoglucose isomerase;glucose-6-phosphate isomerase;Glucose-6-phosphate isomerase;glucose 6-phosphate isomerase (PGLUCISOM-RXN), EC 5.3.1.9
   D-glucose-6-phosphate <=> beta-D-fructofuranose 6-phosphate  (system)
   Genes: WP_055244682.1

3. UDP-N-acetylglucosamine pyrophosphorylase;N-acetylglucosamine-1-phosphate uridylyltransferase;N-acetylglucosamine-1-phosphate uridyltransferase;UDP-N-acetylglucosamine diphosphorylase (NAG1P-URIDYLTRANS-RXN), EC 2.7.7.23
   N-acetyl-alpha-D-glucosamine 1-phosphate + H+ + UTP => diphosphate + UDP-N-acetyl-alpha-D-glucosamine  (system)
   Genes: WP_055276687.1

4. UDP-N-acetylglucosamine C4-epimerase;UDP-N-acetylgalactosamine 4-epimerase;UDP-N-acetylglucosamine 4-epimerase;UDP-N-acetylglucosamine 4'-epimerase;UDP-N-acetyl-glucosamine 4-epimerase (UDP-N-ACETYLGLUCOSAMINE-4-EPIMERASE-RXN), EC 5.1.3.7
   UDP-N-acetyl-alpha-D-glucosamine <=> UDP-N-acetyl-alpha-D-galactosamine  (system)
   Genes: WP_055242642.1